Lysine metabolism in an organism or community that the file does not name
Subsystem of ic_1306 (pascalaldo/bigg_models_data), a genome-scale metabolic model of an organism or community that the file does not name. It holds 3 reactions and 3 genes.
The model file names no subsystems; reactions are grouped by the subsystem or pathway that their identifiers have in BiGG, VMH, KEGG or MetaCyc, so a group may be only a fragment of its pathway.

- 2 H2O + NAD+ + Piperideine → 5-Aminopentanoate + H+ + NADH in the cytosol. Piperideine dehydrogenase (EC 1.5.1), encoded by c3880.
- H2O + NAD+ + 5-Oxopentanoate ⇌ Glutarate + 2 H+ + NADH in the cytosol. glutarate-semialdehyde:NAD+ oxidoreductase (EC 1.2.1.20), encoded by c3209.
- ATP + CoA + Glutarate → ADP + Glutaryl-CoA + Phosphate in the cytosol. glutaryl-CoA synthetase (EC 6.2.1.6), encoded by c0806.

Genes: c3880, c3209, c0806